De Novo Triacylglycerol Biosynthesis TG(18:1(11Z)/18:2(9Z,12Z)/22:1(13Z)) (SMP0021925, PW022800)

Organism: Homo sapiens
Category: Metabolite Pathway / Metabolic

Description
A triglyceride (TG, triacylglycerol, TAG, or triacylglyceride) is an ester derived from glycerol and three fatty acids. Triglycerides are the main constituents of body fat in humans and other animals, as well as vegetable fat. They are also present in the blood to enable the bidirectional transference of adipose fat and blood glucose from the liver, and are a major component of human skin oils. (Wikipedia) De novo biosynthesis of triglycerides is also known as the phosphatidic acid pathway, and it is mainly associated with the liver and adipose tissue. All membrane-localized enzymes are coloured dark green in the image. First, dihydroxyacetone phosphate (or glycerone phosphate) from glycolysis is used by the cytosolic enzyme glycerol-3-phosphate dehydrogenase [NAD(+)] to synthesize sn-glycerol 3-phosphate. Second, the mitochondrial outer membrane enzyme glycerol-3-phosphate acyltransferase esterifies an acyl-group to the sn-1 position of sn-glycerol 3-phosphate to form 1-acyl-sn-glycerol 3-phosphate (lysophosphatidic acid or LPA). The next three steps are localized to the endoplasmic reticulum membrane. The enzyme 1-acyl-sn-glycerol-3-phosphate acyltransferase converts LPA into phosphatidic acid (1,2-diacyl-sn-glycerol 3-phosphate) by esterifying an acyl-group to the sn-2 position of the glycerol backbone. Next, magnesium-dependent phosphatidate phosphatase catalyzes the conversion of phosphatidic acid into diacylglycerol. Last, the enzyme diacylglycerol O-acyltransferase synthesizes triacylglycerol from diacylglycerol and a fatty acyl-CoA.

Reactions and transport
1. NADH + Dihydroxyacetone phosphate + Hydrogen Ion => NAD + Glycerol 3-phosphate; catalysed by Glycerol-3-phosphate dehydrogenase [NAD(+)], cytoplasmic (GPD1)
2. Glycerol 3-phosphate + cis-Vaccenoyl-CoA => Coenzyme A + LPA(18:1(11Z)/0:0); catalysed by Glycerol-3-phosphate acyltransferase 1, mitochondrial (GPAM)
3. Linoleoyl-CoA + LPA(18:1(11Z)/0:0) => Coenzyme A + PA(18:1(11Z)/18:2(9Z,12Z)); catalysed by 1-acyl-sn-glycerol-3-phosphate acyltransferase alpha (AGPAT1)
4. Water + PA(18:1(11Z)/18:2(9Z,12Z)) => DG(18:1(11Z)/18:2(9Z,12Z)/0:0) + Phosphate; catalysed by Phosphatidate phosphatase LPIN1 (LPIN1)
5. DG(18:1(11Z)/18:2(9Z,12Z)/0:0) + Erucoyl-CoA => Coenzyme A + TG(18:1(11Z)/18:2(9Z,12Z)/22:1(13Z)); catalysed by Diacylglycerol O-acyltransferase 1 (DGAT1)

Linked pathways
Glycolysis via Dihydroxyacetone phosphate

Proteins
Glycerol-3-phosphate acyltransferase 1, mitochondrial (GPAM, Q9HCL2); Glycerol-3-phosphate dehydrogenase [NAD(+)], cytoplasmic (GPD1, P21695); 1-acyl-sn-glycerol-3-phosphate acyltransferase alpha (AGPAT1, Q99943); Diacylglycerol O-acyltransferase 1 (DGAT1, O75907); Phosphatidate phosphatase LPIN1 (LPIN1, Q14693)

Metabolites
Coenzyme A; DG(18:1(11Z)/18:2(9Z,12Z)/0:0); Dihydroxyacetone phosphate; Erucoyl-CoA; Glycerol 3-phosphate; Hydrogen Ion; LPA(18:1(11Z)/0:0); Linoleoyl-CoA; NAD; NADH; PA(18:1(11Z)/18:2(9Z,12Z)); Phosphate; TG(18:1(11Z)/18:2(9Z,12Z)/22:1(13Z)); Water; cis-Vaccenoyl-CoA

References
PMID 18238778, PMID 21873652, PMID 16214399, PMID 8944226, PMID 24549054, PMID 7772607, PMID 14702039, PMID 17974005